One subsystem of SRR22360818_bin.16 (ParkinsonLab/Chicken_microbiome), a genome-scale metabolic model of an organism or community that the file does not name: 7 reactions and 1 gene.

reaction | equation | compartment | EC | gene rule | PMID
L-Aspartate:2-oxoglutarate aminotransferase | 2-Oxoglutarate + L-Aspartate ⇌ L-Glutamate + Oxaloacetate | cytosol | 2.6.1.1 | k141_53393_15073_16215 | -
L-Phenylalanine:2-oxoglutarate aminotransferase | 2-Oxoglutarate + L-Phenylalanine ⇌ L-Glutamate + Phenylpyruvate | cytosol | 2.6.1.1, 2.6.1.57, 2.6.1.27 | k141_53393_15073_16215 | -
L-Tyrosine:2-oxoglutarate aminotransferase | 2-Oxoglutarate + L-Tyrosine ⇌ L-Glutamate + p-hydroxyphenylpyruvate | cytosol | 2.6.1.1 | k141_53393_15073_16215 | -
L-Cysteine:2-oxoglutarate aminotransferase | 2-Oxoglutarate + L-Cysteine ⇌ L-Glutamate + Mercaptopyruvate | cytosol | 2.6.1.1 | k141_53393_15073_16215 | -
L-Cysteate:2-oxoglutarate aminotransferase | 2-Oxoglutarate + L-Cysteate ⇌ L-Glutamate + 3-Sulfopyruvate | cytosol | 2.6.1.1 | k141_53393_15073_16215 | -
3-Sulfino-L-alanine:2-oxoglutarate aminotransferase | 2-Oxoglutarate + 3-Sulfinoalanine ⇌ L-Glutamate + 3-Sulfinopyruvate | cytosol | 2.6.1.1 | k141_53393_15073_16215 | -
L-erythro-4-Hydroxyglutamate:2-oxoglutarate aminotransferase | 2-Oxoglutarate + (2S,4R)-2-amino-4-hydroxypentanedioate ⇌ L-Glutamate + (2R)-2-hydroxy-4-oxopentanedioate | cytosol | 2.6.1.1 | k141_53393_15073_16215 | -

Subsystem: TCA cycle VIII (Chlamydia)